Glycolysis / Gluconeogenesis in an organism or community that the file does not name
Subsystem of MegaModel for ASV00410;seqs=51580;samples=142 from 2 members (ModelSEED/MicrobiomeNotebooks), a genome-scale metabolic model of an organism or community that the file does not name. It holds 22 reactions and 28 genes.
The model file names no subsystems; reactions are grouped by the subsystem or pathway that their identifiers have in BiGG, VMH, KEGG or MetaCyc, so a group may be only a fragment of its pathway.

- Salicin 6-phosphate + H2O -> 2-(Hydroxymethyl)phenol + D-Glucose 6-phosphate in the cytosol. 6-phospho-beta-glucosidase (EC 3.2.1.86), encoded by g.24438.CDS.35 or g.24438.CDS.1805 or g.24438.CDS.182 or g.24438.CDS.1266 or g.24438.CDS.1272 or g.24438.CDS.1934.
- D-Glucose 6-phosphate <-> D-Fructose 6-phosphate in the cytosol. Glucose-6-Phosphate Isomerase (EC 5.3.1.9), encoded by 1127131.3.692_27.peg.
- beta-D-glucose 6-phosphate <-> D-Fructose 6-phosphate in the cytosol. beta-D-Glucose 6-phosphate ketol-isomerase (EC 5.3.1.9), encoded by g.24438.CDS.109.
- ATP + D-Fructose 6-phosphate -> ADP + D-Fructose 1,6-bisphosphate + H+ in the cytosol. Phosphofructokinase (EC 2.7.1.11), no gene assigned.
- D-Fructose 1,6-bisphosphate <-> Dihydroxyacetone phosphate + Glyceraldehyde 3-phosphate in the cytosol. Fructose-Bisphosphate Aldolase (EC 4.1.2.13), encoded by 1127131.3.1034_5.peg.
- Dihydroxyacetone phosphate <-> Glyceraldehyde 3-phosphate in the cytosol. Triose-Phosphate Isomerase (EC 5.3.1.1), encoded by 1127131.3.661_45.peg or 1127131.3.970_45.peg.
- Glyceraldehyde 3-phosphate + NAD+ + phosphate <-> 3-Phospho-D-glyceroyl phosphate + H+ + NADH in the cytosol. Glyceraldehyde-3-Phosphate Dehydrogenase (EC 1.2.1.12, 1.2.1.59), encoded by 1127131.3.1769_11.peg.
- 3-Phospho-D-glyceroyl phosphate <-> 2,3-bisphosphonato-D-glycerate(5-) + H+ in the cytosol. Diphosphoglyceromutase (EC 5.4.2.4), encoded by g.24438.CDS.1691.
- 3-Phospho-D-glycerate + ATP <-> 3-Phospho-D-glyceroyl phosphate + ADP in the cytosol. Phosphoglycerate Kinase (EC 2.7.2.3), encoded by 1127131.3.1770_30.peg.
- Arbutin 6-phosphate + H2O -> beta-D-glucose 6-phosphate + Hydroquinone in the cytosol. Arbutin 6-phosphate glucohydrolase (EC 3.2.1.86), encoded by g.24438.CDS.1266 or g.24438.CDS.182 or g.24438.CDS.35 or g.24438.CDS.1805 or g.24438.CDS.1934 or g.24438.CDS.1272 or g.24438.CDS.1805 or g.24438.CDS.35 or g.24438.CDS.1266 or g.24438.CDS.182 or g.24438.CDS.1272 or g.24438.CDS.1934.
- beta D-Glucose 1-phosphate <-> beta-D-glucose 6-phosphate in the cytosol. phosphoglucomutase (EC 5.4.2.2), encoded by g.24438.CDS.181 or g.24438.CDS.181.
- D-Glycerate 2-phosphate <-> H2O + Phosphoenolpyruvate in the cytosol. Enolase (EC 4.2.1.11), encoded by 1127131.3.658_3.peg.
- ADP + H+ + Phosphoenolpyruvate -> ATP + Pyruvate in the cytosol. Pyruvate Kinase (EC 2.7.1.40), encoded by 1127131.3.764_36.peg.
- L-lactate + NAD+ <-> H+ + NADH + Pyruvate in the cytosol. L-Lactate Dehydrogenase (EC 1.1.1.27), encoded by g.24438.CDS.1713 or g.24438.CDS.346 or g.24438.CDS.1713 or g.24438.CDS.346.
- beta D-glucose <-> D-glucose in the cytosol. aldose 1-epimerase (glucose), reversible (EC 5.1.3.3), encoded by g.24438.CDS.817.
- ATP + D-glucose -> ADP + D-Glucose 6-phosphate + H+ in the cytosol. Hexokinase (D-Glucose:ATP) (EC 2.7.1.1, 2.7.1.2), encoded by 1127131.3.peg.1328.
- ADP alpha-D-glucoside(2-) -> ADP + Glycogen + H+ in the cytosol. glycogen synthase (ADPGlc) (EC 2.4.1.21), encoded by g.24438.CDS.1891.
- Glycogen + phosphate -> D-Glucose 1-phosphate in the cytosol. glycogen phosphorylase, encoded by g.24438.CDS.1755.
- ATP + D-Glucose 1-phosphate + H+ -> ADP alpha-D-glucoside(2-) + Diphosphate in the cytosol. glucose-1-phosphate adenylyltransferase (EC 2.7.7.27), encoded by g.24438.CDS.1025 and g.24438.CDS.1606.
- ATP + beta D-glucose -> ADP + beta-D-glucose 6-phosphate + H+ in the cytosol. ATPD-glucose 6-phosphotransferase (EC 2.7.1.1), encoded by g.24438.CDS.1602.
- D-Glycerate 2-phosphate <-> 3-Phospho-D-glycerate in the cytosol. Phosphoglycerate Mutase (EC 5.4.2.1, 5.4.2.11, 5.4.2.12), encoded by 1127131.3.435_33.peg.
- dihydrolipoamide + NAD+ -> lipoamide + H+ + NADH in the cytosol. pyruvate dehydrogenase (dihydrolipoamide dehydrogenase) (EC 1.8.1.4), encoded by g.28337.CDS.537.